One subsystem of 408139.4 (emmamglass/ProbioticsAndWomensHealth), a genome-scale metabolic model of Leptospira kmetyi: 33 reactions and 34 genes.
The model file names no subsystems; reactions are grouped by the subsystem or pathway that their identifiers have in BiGG, VMH, KEGG or MetaCyc, so a group may be only a fragment of its pathway.
The model names genes by KEGG entries, such as lkm:EFP84_19320. These are probably homologs, not this organism's own genes.

1. 3-Oxo-Dodecanoyl-[Acyl-Carrier Protein] Reductase, EC 1.1.1.100, 2.3.1.85, 2.3.1.86
   D-3-Hydroxydodecanoyl-[acp] + NADP ⇌ 3-oxododecanoyl-acp + NADPH  (cytosol)
   Genes: lkm:EFP84_19320 or dml:Dmul_24950 or btro:FJR70_02365 or cpi:Cpin_1337 or lkm:EFP84_10955 or hmn:HM131_19880 or dwd:DSCW_20380 or lkm:EFP84_06185 or dwd:DSCW_59070 or lul:LPB138_03425 or lis:LIL_20108 or dwd:DSCW_59060 or ock:EXM22_00360 or lkm:EFP84_16390 or mum:FCL38_03085 or oci:FEZ18_11965 or shv:AAT16_01780 or lkm:EFP84_02620 or lkm:EFP84_18025 or arp:NIES39_L05790 or lkm:EFP84_08055 or chon:NIES4102_33450

2. 3-oxo-dodecanoyl-[acyl-carrier protein] synthase, EC 2.3.1.179, 2.3.1.180, 2.3.1.41
   Decanoyl-ACP + Malonyl-acyl-carrierprotein- ⇌ CO2 + 3-oxododecanoyl-acp + ACP  (cytosol)
   Genes: fjo:Fjoh_4313 or lkm:EFP84_06400

3. FabD, EC 2.3.1.39, 2.3.1.85, 2.3.1.86
   Malonyl-CoA + ACP + H+ ⇌ Malonyl-acyl-carrierprotein- + CoA  (cytosol)
   Genes: lkm:EFP84_19320

4. 3-oxo-hexanoyl-[acyl-carrier protein] synthase, EC 2.3.1.179, 2.3.1.180, 2.3.1.41
   Butyryl-ACP + Malonyl-acyl-carrierprotein- ⇌ CO2 + 3-Oxohexanoyl-[acp] + ACP  (cytosol)
   Genes: fjo:Fjoh_4313 or lkm:EFP84_06400

5. 3-Hydroxyhexanoyl-[Acyl-Carrier Protein] Reductase, EC 1.1.1.100, 2.3.1.85, 2.3.1.86
   NADP + D-3-Hydroxyhexanoyl-[acp] ⇌ 3-Oxohexanoyl-[acp] + NADPH  (cytosol)
   Genes: dml:Dmul_24950 or btro:FJR70_02365 or cpi:Cpin_1337 or lkm:EFP84_10955 or hmn:HM131_19880 or dwd:DSCW_20380 or lkm:EFP84_06185 or dwd:DSCW_59070 or lul:LPB138_03425 or lis:LIL_20108 or dwd:DSCW_59060 or ock:EXM22_00360 or lkm:EFP84_16390 or mum:FCL38_03085 or oci:FEZ18_11965 or shv:AAT16_01780 or lkm:EFP84_02620 or lkm:EFP84_18025 or arp:NIES39_L05790 or lkm:EFP84_08055 or chon:NIES4102_33450

6. 3-oxoacyl-[acyl-carrier-protein] synthase III, beta-ketoacyl-ACP synthase III / 3-ketoacyl-acyl carrier protein synthase III (KAS III), EC 2.3.1.179, 2.3.1.180, 2.3.1.38
   Acetyl-CoA + ACP ⇌ Acetyl-ACP + CoA  (cytosol)
   Genes: lkm:EFP84_19320

7. Acetoacetyl-[Acyl-Carrier Protein] Synthase, EC 2.3.1.179, 2.3.1.180, 2.3.1.41
   Malonyl-acyl-carrierprotein- + Acetyl-ACP ⇌ CO2 + Acetoacetyl-ACP + ACP  (cytosol)
   Genes: fjo:Fjoh_4313 or lkm:EFP84_06400

8. (3R)-3-Hydroxybutanoyl-[acyl-carrier protein]:NADP+ oxidoreductase, EC 1.1.1.100, 2.3.1.85, 2.3.1.86
   NADP + (R)-3-Hydroxybutanoyl-[acyl-carrier protein] ⇌ Acetoacetyl-ACP + NADPH  (cytosol)
   Genes: dml:Dmul_24950 or btro:FJR70_02365 or cpi:Cpin_1337 or lkm:EFP84_10955 or hmn:HM131_19880 or dwd:DSCW_20380 or lkm:EFP84_06185 or dwd:DSCW_59070 or lul:LPB138_03425 or lis:LIL_20108 or dwd:DSCW_59060 or ock:EXM22_00360 or lkm:EFP84_16390 or mum:FCL38_03085 or oci:FEZ18_11965 or shv:AAT16_01780 or lkm:EFP84_02620 or lkm:EFP84_18025 or arp:NIES39_L05790 or lkm:EFP84_08055 or chon:NIES4102_33450

9. 3-oxoacyl-[acyl-carrier-protein] synthase, EC 2.3.1.179, 2.3.1.180, 2.3.1.41
   Myristoyl-ACP + Malonyl-acyl-carrierprotein- ⇌ CO2 + 3-oxohexadecanoyl-acp + ACP  (cytosol)
   Genes: fjo:Fjoh_4313 or lkm:EFP84_06400

10. (3R)-3-Hydroxypalmitoyl-[acyl-carrier-protein]:NADP+ oxidoreductase, EC 1.1.1.100, 2.3.1.85, 2.3.1.86
   NADP + 2 H+ + R-3-hydroxypalmitoyl-acyl-carrierprotein- ⇌ 3-oxohexadecanoyl-acp + NADPH  (cytosol)
   Genes: dml:Dmul_24950 or btro:FJR70_02365 or cpi:Cpin_1337 or lkm:EFP84_10955 or hmn:HM131_19880 or dwd:DSCW_20380 or lkm:EFP84_06185 or dwd:DSCW_59070 or lul:LPB138_03425 or lis:LIL_20108 or dwd:DSCW_59060 or ock:EXM22_00360 or lkm:EFP84_16390 or mum:FCL38_03085 or oci:FEZ18_11965 or shv:AAT16_01780 or lkm:EFP84_02620 or lkm:EFP84_18025 or arp:NIES39_L05790 or lkm:EFP84_08055 or chon:NIES4102_33450

11. 3-oxo-decanoyl-[acyl-carrier protein] synthase, EC 2.3.1.179, 2.3.1.180, 2.3.1.41
   Octanoyl-ACP + Malonyl-acyl-carrierprotein- ⇌ CO2 + 3-oxodecanoyl-acp + ACP  (cytosol)
   Genes: fjo:Fjoh_4313 or lkm:EFP84_06400

12. (3R)-3-Hydroxydecanoyl-[acyl-carrier-protein]:NADP+ oxidoreductase, EC 1.1.1.100, 2.3.1.85, 2.3.1.86
   NADP + (R)-3-Hydroxydecanoyl-[acyl-carrier protein] ⇌ 3-oxodecanoyl-acp + NADPH + H+  (cytosol)
   Genes: dml:Dmul_24950 or btro:FJR70_02365 or cpi:Cpin_1337 or lkm:EFP84_10955 or hmn:HM131_19880 or dwd:DSCW_20380 or lkm:EFP84_06185 or dwd:DSCW_59070 or lul:LPB138_03425 or lis:LIL_20108 or dwd:DSCW_59060 or ock:EXM22_00360 or lkm:EFP84_16390 or mum:FCL38_03085 or oci:FEZ18_11965 or shv:AAT16_01780 or lkm:EFP84_02620 or lkm:EFP84_18025 or arp:NIES39_L05790 or lkm:EFP84_08055 or chon:NIES4102_33450

13. Beta-Ketoacyl-Acp Synthetase, EC 2.3.1.179, 2.3.1.180, 2.3.1.41
   Dodecanoyl-ACP + Malonyl-acyl-carrierprotein- ⇌ CO2 + 3-oxotetradecanoyl-acp + ACP  (cytosol)
   Genes: fjo:Fjoh_4313 or lkm:EFP84_06400

14. 3-Oxo-Meristoyl-[Acyl-Carrier Protein] Reductase, EC 1.1.1.100, 2.3.1.85, 2.3.1.86
   NADP + HMA ⇌ 3-oxotetradecanoyl-acp + NADPH  (cytosol)
   Genes: dml:Dmul_24950 or btro:FJR70_02365 or cpi:Cpin_1337 or lkm:EFP84_10955 or hmn:HM131_19880 or dwd:DSCW_20380 or lkm:EFP84_06185 or dwd:DSCW_59070 or lul:LPB138_03425 or lis:LIL_20108 or dwd:DSCW_59060 or ock:EXM22_00360 or lkm:EFP84_16390 or mum:FCL38_03085 or oci:FEZ18_11965 or shv:AAT16_01780 or lkm:EFP84_02620 or lkm:EFP84_18025 or arp:NIES39_L05790 or lkm:EFP84_08055 or chon:NIES4102_33450

15. 3-oxo-octanoyl-[acyl-carrier protein] synthase, EC 2.3.1.179, 2.3.1.180, 2.3.1.41
   H+ + Hexanoyl-ACP + Malonyl-acyl-carrierprotein- ⇌ CO2 + 3-oxooctanoyl-acp + ACP  (cytosol)
   Genes: fjo:Fjoh_4313 or lkm:EFP84_06400

16. (3R)-3-Hydroxyoctanoyl-[acyl-carrier-protein]:NADP+ oxidoreductase, EC 1.1.1.100, 2.3.1.85, 2.3.1.86
   NADP + (R)-3-Hydroxyoctanoyl-[acyl-carrier protein] ⇌ 3-oxooctanoyl-acp + NADPH + H+  (cytosol)
   Genes: dml:Dmul_24950 or btro:FJR70_02365 or cpi:Cpin_1337 or lkm:EFP84_10955 or hmn:HM131_19880 or dwd:DSCW_20380 or lkm:EFP84_06185 or dwd:DSCW_59070 or lul:LPB138_03425 or lis:LIL_20108 or dwd:DSCW_59060 or ock:EXM22_00360 or lkm:EFP84_16390 or mum:FCL38_03085 or oci:FEZ18_11965 or shv:AAT16_01780 or lkm:EFP84_02620 or lkm:EFP84_18025 or arp:NIES39_L05790 or lkm:EFP84_08055 or chon:NIES4102_33450

17. 3-Oxoacyl-[Acyl-Carrier-Protein] Synthase Homolog, EC 2.3.1.-, 2.3.1.179, 2.3.1.41
   H+ + hexadecanoyl-acp + Malonyl-acyl-carrierprotein- ⇌ 3-Oxostearoyl-[acp] + CO2 + ACP  (cytosol)
   Genes: fjo:Fjoh_4313 or lkm:EFP84_06400

18. Fatty-Acid Synthase, EC 2.3.1.85, 2.3.1.86, 4.2.1.58
   (R)-3-Hydroxyoctanoyl-[acyl-carrier protein] ⇌ H2O + (2E)-Octenoyl-[acp]  (cytosol)
   Genes: lkm:EFP84_19320

19. Enoyl-[Acyl-Carrier-Protein] Reductase (Nadph) (N-C8:0), EC 1.3.1.10, 1.3.1.39, 2.3.1.85
   (2E)-Octenoyl-[acp] + NADPH + H+ ⇌ Octanoyl-ACP + NADP  (cytosol)
   Genes: lkm:EFP84_19320

20. Fatty-Acid Synthase, EC 2.3.1.85, 2.3.1.86, 4.2.1.58
   D-3-Hydroxyhexanoyl-[acp] ⇌ (2E)-Hexenoyl-[acp] + H2O  (cytosol)
   Genes: lkm:EFP84_19320

21. Enoyl-[Acyl-Carrier-Protein] Reductase (Nadph) (N-C6:0), EC 1.3.1.10, 1.3.1.39, 2.3.1.85
   NADPH + H+ + (2E)-Hexenoyl-[acp] ⇌ Hexanoyl-ACP + NADP  (cytosol)
   Genes: lkm:EFP84_19320

22. Fatty-Acid Synthase, EC 2.3.1.85, 2.3.1.86, 4.2.1.58
   (R)-3-Hydroxydecanoyl-[acyl-carrier protein] ⇌ (2E)-Decenoyl-[acp] + H2O + H+  (cytosol)
   Genes: lkm:EFP84_19320

23. Enoyl-[Acyl-Carrier-Protein] Reductase (Nadph) (N-C10:0), EC 1.3.1.10, 2.3.1.85
   NADPH + 2 H+ + (2E)-Decenoyl-[acp] ⇌ Decanoyl-ACP + NADP  (cytosol)
   Genes: lkm:EFP84_19320

24. Crotonoyl-[Acyl-Carrier-Protein] Hydratase, EC 4.2.1.58
   (R)-3-Hydroxybutanoyl-[acyl-carrier protein] ⇌ H2O + But-2-enoyl-[acyl-carrier protein]  (cytosol)
   Genes: lkm:EFP84_19320

25. Enoyl-[Acyl-Carrier-Protein] Reductase (Nadph) (N-C4:0), EC 1.3.1.10
   But-2-enoyl-[acyl-carrier protein] + NADPH + 2 H+ ⇌ Butyryl-ACP + NADP  (cytosol)
   Genes: lkm:EFP84_19320

26. Fatty-Acid Synthase, EC 2.3.1.85, 2.3.1.86, 4.2.1.58
   D-3-Hydroxydodecanoyl-[acp] ⇌ (2E)-Dodecenoyl-[acp] + H2O  (cytosol)
   Genes: lkm:EFP84_19320

27. Enoyl-[Acyl-Carrier-Protein] Reductase (Nadph) (N-C12:0), EC 1.3.1.10, 1.3.1.39, 2.3.1.85
   NADPH + 2 H+ + (2E)-Dodecenoyl-[acp] ⇌ Dodecanoyl-ACP + NADP  (cytosol)
   Genes: lkm:EFP84_19320

28. Fatty-Acid Synthase, EC 2.3.1.85, 2.3.1.86, 4.2.1.59
   HMA ⇌ (2E)-Tetradecenoyl-[acp] + H2O  (cytosol)
   Genes: lkm:EFP84_19320

29. C-acyltransferase(decarboxylating, oxoacyl- and enoyl-reducing and, EC 1.3.1.10, 2.3.1.85
   Myristoyl-ACP + NADP ⇌ NADPH + 2 H+ + (2E)-Tetradecenoyl-[acp]  (cytosol)
   Genes: lkm:EFP84_19320

30. Fatty-Acid Synthase, EC 2.3.1.85, 2.3.1.86, 4.2.1.61
   R-3-hydroxypalmitoyl-acyl-carrierprotein- + 2 H+ ⇌ H2O + (2E)-Hexadecenoyl-[acp]  (cytosol)
   Genes: lkm:EFP84_19320

31. Hexadecanoyl-[Acyl-Carrier Protein:Malonyl-Coa, EC 1.3.1.10, 2.3.1.85
   (2E)-Hexadecenoyl-[acp] + NADPH + H+ ⇌ hexadecanoyl-acp + NADP  (cytosol)
   Genes: lkm:EFP84_19320

32. Acyl-Coenzyme A Ligase, EC 6.2.1.3
   Palmitate + ATP + CoA → PPi + AMP + H+ + Palmitoyl-CoA  (cytosol)
   Genes: lkm:EFP84_18625 or lkm:EFP84_01475 or lkm:EFP84_11960 or lkm:EFP84_14445 or ipo:Ilyop_2170 or lkm:EFP84_10035 or lkm:EFP84_02560 or lkm:EFP84_11340 or lkm:EFP84_19295

33. ACCOACr, EC 6.4.1.2
   ATP + Acetyl-CoA + H2CO3 → ADP + Phosphate + H+ + Malonyl-CoA  (cytosol)
   Genes: asip:AQUSIP_19940

Genes: lkm:EFP84_19320, dml:Dmul_24950, btro:FJR70_02365, cpi:Cpin_1337, lkm:EFP84_10955, hmn:HM131_19880, dwd:DSCW_20380, lkm:EFP84_06185, dwd:DSCW_59070, lul:LPB138_03425, lis:LIL_20108, dwd:DSCW_59060, ock:EXM22_00360, lkm:EFP84_16390, mum:FCL38_03085, oci:FEZ18_11965, shv:AAT16_01780, lkm:EFP84_02620, lkm:EFP84_18025, arp:NIES39_L05790, lkm:EFP84_08055, chon:NIES4102_33450, lkm:EFP84_18625, lkm:EFP84_01475, lkm:EFP84_11960, lkm:EFP84_14445, ipo:Ilyop_2170, lkm:EFP84_10035, lkm:EFP84_02560, lkm:EFP84_11340, lkm:EFP84_19295, fjo:Fjoh_4313, lkm:EFP84_06400, asip:AQUSIP_19940

Subsystem: Fatty acid biosynthesis